Pathway: Taurine and hypotaurine metabolism - Mycobacterium tuberculosis RGTB327
KEGG pathway mtg00430
Organism: Mycobacterium tuberculosis RGTB327 (Prokaryotes > Bacteria > Actinomycetota > Mycobacterium)
Genes are placed on KEGG's reference pathway by orthology. The organism may not use every step.
Class: Metabolism > Metabolism of other amino acids

Phosphate acetyltransferase-acetate kinase pathway, acetyl-CoA => acetate (module M00579, complete in this genome):
1) Acetyl-CoA <=> Acetyl phosphate. Acetyl-CoA + Orthophosphate <=> CoA + Acetyl phosphate (R00230, EC 2.3.1.8). Catalysed by phosphate acetyltransferase: MRGA327_02585.
2) Acetyl phosphate <=> Acetate. ATP + Acetate <=> ADP + Acetyl phosphate (R00315, EC 2.7.2.1). Catalysed by acetate kinase: MRGA327_02590.

Further reactions:
  Taurine => 5-L-Glutamyl-taurine. (5-L-Glutamyl)-peptide + Taurine <=> Peptide + 5-L-Glutamyl-taurine (R01687, EC 2.3.2.2). Catalysed by gamma-glutamyltranspeptidase / glutathione hydrolase: MRGA327_04815, MRGA327_14775.
  L-Alanine <=> Pyruvate. L-Alanine + NAD+ + H2O <=> Pyruvate + Ammonia + NADH + H+ (R00396, EC 1.4.1.1). Catalysed by alanine dehydrogenase: MRGA327_17030.

Modules complete in this genome:
  Phosphate acetyltransferase-acetate kinase pathway, acetyl-CoA => acetate (M00579)
